# Cyanoamino acid metabolism - Burkholderia multivorans DDS 15A-1
KEGG pathway bmk00460
Organism: Burkholderia multivorans DDS 15A-1 (Prokaryotes > Bacteria > Betaproteobacteria > Burkholderia)
Derived from the reference map by orthology, which does not show that the pathway is active here.
Class: Metabolism > Metabolism of other amino acids

[Reactions]
* alpha-Aminopropiononitrile => Alanine. alpha-Aminopropiononitrile + 2 H2O <=> Alanine + Ammonia (R03542, EC 3.5.5.1). Catalysed by nitrilase: nit2 (DM80_966).
* gamma-Amino-gamma-cyanobutanoate => Glutamate. gamma-Amino-gamma-cyanobutanoate + 2 H2O <=> Glutamate + Ammonia (R01887, EC 3.5.5.1). Catalysed by nitrilase: nit2.
* L-Asparagine => L-Aspartate. L-Asparagine + H2O <=> L-Aspartate + Ammonia (R00485, EC 3.5.1.1). Catalysed by L-asparaginase: DM80_3145; L-asparaginase / beta-aspartyl-peptidase: iaaA (DM80_3593).
* 3-Cyano-L-alanine => gamma-Glutamyl-beta-cyanoalanine. 3-Cyano-L-alanine + L-Glutamate <=> gamma-Glutamyl-beta-cyanoalanine + H2O (R03970, EC 2.3.2.2). Catalysed by gamma-glutamyltranspeptidase / glutathione hydrolase: ggt (DM80_3580), ggt (DM80_2036), DM80_5543, DM80_2246.
* 3-Aminopropiononitrile => gamma-Glutamyl-beta-aminopropiononitrile. 3-Aminopropiononitrile + L-Glutamate <=> gamma-Glutamyl-beta-aminopropiononitrile + H2O (R03971, EC 2.3.2.2). Catalysed by gamma-glutamyltranspeptidase / glutathione hydrolase: ggt, DM80_5543, DM80_2246.
* Dhurrin => (S)-4-Hydroxymandelonitrile. Dhurrin + H2O <=> (S)-4-Hydroxymandelonitrile + beta-D-Glucose (R10035, EC 3.2.1.21). Catalysed by beta-glucosidase: DM80_3576.
* Glycine <=> L-Serine. 5,10-Methylenetetrahydrofolate + Glycine + H2O <=> Tetrahydrofolate + L-Serine (R00945, EC 2.1.2.1). Catalysed by glycine hydroxymethyltransferase: glyA2 (DM80_4935), DM80_883.
* Prunasin => Mandelonitrile. Prunasin + H2O <=> Mandelonitrile + D-Glucose (R02558, EC 3.2.1.21). Catalysed by beta-glucosidase: DM80_3576.
* Amygdalin => Prunasin. Prunasin + D-Glucose <=> Amygdalin + H2O (R02985, EC 3.2.1.21). Catalysed by beta-glucosidase: DM80_3576.
* Lotaustralin => (2R)-2-Hydroxy-2-methylbutanenitrile. Lotaustralin + H2O <=> (2R)-2-Hydroxy-2-methylbutanenitrile + beta-D-Glucose (R10039, EC 3.2.1.21). Catalysed by beta-glucosidase: DM80_3576.
* Linamarin => Acetone cyanohydrin. Linamarin + H2O <=> Acetone cyanohydrin + beta-D-Glucose (R10040, EC 3.2.1.21). Catalysed by beta-glucosidase: DM80_3576.
